One subsystem of AGORA2 Streptococcus mutans M2A, a genome-scale metabolic model of Streptococcus mutans M2A, version 2.01: 18 reactions and 3 genes.

1. Hydrolysis of L-alanyl-L-aspartate, EC 3.4.11.23
   L-alanyl-L-aspartate + Water <=> L-alanine + L-aspartate  (cytosol)
   Genes: (SMU74_RS07775 or WP_002262966.1) or SMU74_RS02430
   MetaNetX MNXR63966

2. Hydrolysis of L-alanyl-L-glutamine, EC 3.4.11.23
   L-alanyl-L-glutamine + Water <=> L-alanine + L-glutamine  (cytosol)
   Genes: (SMU74_RS07775 or WP_002262966.1) or SMU74_RS02430
   MetaNetX MNXR63967

3. Hydrolysis of L-alanyl-L-glutamate, EC 3.4.11.23
   L-alanyl-L-glutamate + Water <=> L-alanine + L-glutamate  (cytosol)
   Genes: (WP_002262966.1 or SMU74_RS07775) or SMU74_RS02430
   MetaNetX MNXR46338

4. Hydrolysis of L-alanylglycine, EC 3.4.11.23
   L-alanylglycine + Water <=> L-alanine + Glycine  (cytosol)
   Genes: (WP_002262966.1 or SMU74_RS07775) or SMU74_RS02430
   MetaNetX MNXR63968

5. Hydrolysis of L-alanyl-L-histidine, EC 3.4.11.23
   L-alanyl-L-histidine + Water <=> L-alanine + L-histidine  (cytosol)
   Genes: (SMU74_RS07775 or WP_002262966.1) or SMU74_RS02430
   MetaNetX MNXR63969

6. Hydrolysis of L-alanyl-L-leucine, EC 3.4.11.23
   L-alanyl-L-leucine + Water <=> L-alanine + L-leucine  (cytosol)
   Genes: (WP_002262966.1 or SMU74_RS07775) or SMU74_RS02430
   MetaNetX MNXR14387

7. Hydrolysis of L-alanyl-L-threonine, EC 3.4.11.23
   L-alanyl-L-threonine + Water <=> L-alanine + L-threonine  (cytosol)
   Genes: (SMU74_RS07775 or WP_002262966.1) or SMU74_RS02430
   MetaNetX MNXR80879

8. Hydrolysis of L-methionyl-L-alanine, EC 3.4.11.23
   Water + L-methionyl-L-alanine <=> L-alanine + L-methionine  (cytosol)
   Genes: (WP_002262966.1 or SMU74_RS07775) or SMU74_RS02430
   MetaNetX MNXR80876

9. Hydrolysis of Glycyl-L-methionine, EC 3.4.11.23
   Glycyl-L-methionine + Water <=> Glycine + L-methionine  (cytosol)
   Genes: (WP_002262966.1 or SMU74_RS07775) or SMU74_RS02430
   MetaNetX MNXR63965

10. Hydrolysis of Glycyl-L-asparagine, EC 3.4.11.23
   Glycyl-L-asparagine + Water <=> L-asparagine + Glycine  (cytosol)
   Genes: (WP_002262966.1 or SMU74_RS07775) or SMU74_RS02430
   MetaNetX MNXR63971

11. Hydrolysis of Glycyl-L-aspartate, EC 3.4.11.23
   Glycyl-L-aspartate + Water <=> L-aspartate + Glycine  (cytosol)
   Genes: (SMU74_RS07775 or WP_002262966.1) or SMU74_RS02430
   MetaNetX MNXR63975

12. Hydrolysis of Glycyl-L-glutamine, EC 3.4.11.23
   Glycyl-L-glutamine + Water <=> L-glutamine + Glycine  (cytosol)
   Genes: (WP_002262966.1 or SMU74_RS07775) or SMU74_RS02430
   MetaNetX MNXR63972

13. Hydrolysis of Glycyl-L-glutamate, EC 3.4.11.23
   Glycyl-L-glutamate + Water <=> L-glutamate + Glycine  (cytosol)
   Genes: (WP_002262966.1 or SMU74_RS07775) or SMU74_RS02430
   MetaNetX MNXR63973

14. Hydrolysis of Glycylleucine, EC 3.4.11.2
   Glycylleucine + Water <=> Glycine + L-leucine  (cytosol)
   Genes: (WP_002262966.1 or SMU74_RS07775) or SMU74_RS02430
   MetaNetX MNXR100349

15. Hydrolysis of Glycylphenylalanine, EC 3.4.11.2
   Glycylphenylalanine + Water <=> Glycine + L-phenylalanine  (cytosol)
   Genes: (SMU74_RS07775 or WP_002262966.1) or SMU74_RS02430
   MetaNetX MNXR100357

16. Hydrolysis of Prolylglycine, EC 3.4.13.18
   Glycylproline + Water <=> Glycine + L-proline  (cytosol)
   Genes: (WP_002262966.1 or SMU74_RS07775) or SMU74_RS02430
   MetaNetX MNXR100360

17. Hydrolysis of Glycyl-L-tyrosine, EC 3.4.11.23
   Glycyl-L-tyrosine + Water <=> Glycine + L-tyrosine  (cytosol)
   Genes: (SMU74_RS07775 or WP_002262966.1) or SMU74_RS02430
   MetaNetX MNXR29607

18. Gly-Cys aminopeptidase
   Gly-Cys + Water => L-cysteine + Glycine  (cytosol)
   Genes: (WP_002262966.1 or SMU74_RS07775) or SMU74_RS02430
   MetaNetX MNXR29604

Subsystem: Peptide metabolism